Transport, extracellular in Enterococcus faecalis TX4000 (part 2 of 2)
Subsystem of AGORA2 Enterococcus faecalis TX4000, a genome-scale metabolic model of Enterococcus faecalis TX4000, version 2.01. It holds 177 reactions and 195 genes.

reaction | equation | compartment | EC | gene rule | PMID
GLYPHEabc: Glycyl-L-phenylalanine transport via ABC system | ATP [cytosol] + Glycylphenylalanine [extracellular space] + H2O [cytosol] => ADP [cytosol] + Glycylphenylalanine [cytosol] + H+ [cytosol] + phosphate [cytosol] | several | - | (HMPREF9496_RS16780 or HMPREF9496_RS09475) or (HMPREF9496_RS09465 or HMPREF9496_RS16790) or HMPREF9496_RS16775 or (HMPREF9496_RS16795 or HMPREF9496_RS08005 or HMPREF9496_RS06240 or HMPREF9496_RS10395 or HMPREF9496_RS10785 or HMPREF9496_RS10185 or HMPREF9496_RS16875 or HMPREF9496_RS09450 or HMPREF9496_RS05850 or HMPREF9496_RS17065) | -
GLYPROabc: Glycyl-L-proline transport via ABC system | ATP [cytosol] + Glycylproline [extracellular space] + H2O [cytosol] => ADP [cytosol] + Glycylproline [cytosol] + H+ [cytosol] + phosphate [cytosol] | several | - | (HMPREF9496_RS09475 or HMPREF9496_RS16780) or (HMPREF9496_RS09465 or HMPREF9496_RS16790) or HMPREF9496_RS16775 or (HMPREF9496_RS17065 or HMPREF9496_RS09450 or HMPREF9496_RS05850 or HMPREF9496_RS16875 or HMPREF9496_RS10395 or HMPREF9496_RS10785 or HMPREF9496_RS10185 or HMPREF9496_RS08005 or HMPREF9496_RS06240 or HMPREF9496_RS16795) | -
GLYTYRabc: Glycyl-L-tyrosine transport via ABC system | ATP [cytosol] + Glycyl-L-tyrosine [extracellular space] + H2O [cytosol] => ADP [cytosol] + Glycyl-L-tyrosine [cytosol] + H+ [cytosol] + phosphate [cytosol] | several | - | (HMPREF9496_RS16780 or HMPREF9496_RS09475) or (HMPREF9496_RS16790 or HMPREF9496_RS09465) or HMPREF9496_RS16775 or (HMPREF9496_RS17065 or HMPREF9496_RS16875 or HMPREF9496_RS05850 or HMPREF9496_RS09450 or HMPREF9496_RS10185 or HMPREF9496_RS10785 or HMPREF9496_RS10395 or HMPREF9496_RS16795 or HMPREF9496_RS06240 or HMPREF9496_RS08005) | -
GLYt2r: Glycine Reversible Transport via Proton Symport | Glycine [extracellular space] + H+ [extracellular space] <=> Glycine [cytosol] + H+ [cytosol] | several | - | 749493.3.322_7.peg | -
GUAt2: guanine transport in via proton symport | Guanine [extracellular space] + H+ [extracellular space] => Guanine [cytosol] + H+ [cytosol] | several | - | - | -
H2Ot: H2O Transport via Diffusion | H2O [extracellular space] <=> H2O [cytosol] | several | - | - | -
HEMEti: Heme transport via ABC system | ATP [cytosol] + H2O [cytosol] + Protoheme [extracellular space] => ADP [cytosol] + H+ [cytosol] + Protoheme [cytosol] + phosphate [cytosol] | several | 3.6.3.41 | - | -
HG2abc: Mercury (Hg+2) ABC transporter | ATP [cytosol] + H2O [cytosol] + Hg2+ [cytosol] => ADP [cytosol] + H+ [cytosol] + Hg2+ [extracellular space] + phosphate [cytosol] | several | - | HMPREF9496_RS09175 or HMPREF9496_RS16275 or HMPREF9496_RS06700 or HMPREF9496_RS09295 or HMPREF9496_RS08535 | -
HISt2r: L-histidine reversible transport via proton symport | H+ [extracellular space] + L-histidine [extracellular space] <=> H+ [cytosol] + L-histidine [cytosol] | several | - | - | -
HMPyrABC: Hydroxymethylpyrimidine transport via ABC | 4-Amino-5-hydroxymethyl-2-methylpyrimidine [extracellular space] + ATP [cytosol] + H2O [cytosol] => 4-Amino-5-hydroxymethyl-2-methylpyrimidine [cytosol] + ADP [cytosol] + H+ [cytosol] + phosphate [cytosol] | several | - | 749493.3.532_26.peg or 749493.3.533_29.peg or 749493.3.534_28.peg | -
HYXNt: Hypoxanthine Transport | Hypoxanthine [extracellular space] <=> Hypoxanthine [cytosol] | several | - | HMPREF9496_RS04175 or HMPREF9496_RS10110 | -
ILEt2r: L-isoleucine reversible transport via proton symport | H+ [extracellular space] + L-isoleucine [extracellular space] <=> H+ [cytosol] + L-isoleucine [cytosol] | several | - | HMPREF9496_RS14045 | -
ILEt4: Transport of L-Isoleucine  via Sodium Symport | L-isoleucine [extracellular space] + Sodium [extracellular space] => L-isoleucine [cytosol] + Sodium [cytosol] | several | - | 749493.3.2091_27.peg | -
LACTLt: Lactulose transport via proton symport | H+ [extracellular space] + Lactulose [extracellular space] <=> H+ [cytosol] + Lactulose [cytosol] | several | - | - | -
LACpts: Lactose transport via PEP:Pyr PTS | Lactose [extracellular space] + Phosphoenolpyruvate [cytosol] => Lactose 6-phosphate [cytosol] + Pyruvate [cytosol] | several | 2.8.3.1 | HMPREF9496_RS12185 or HMPREF9496_RS12180 or HMPREF9496_RS12185 | -
LEUt2r: L-leucine reversible transport via proton symport | H+ [extracellular space] + L-leucine [extracellular space] <=> H+ [cytosol] + L-leucine [cytosol] | several | - | HMPREF9496_RS14045 | -
LEUt4: Transport of L-Leucine via Sodium Symport | L-leucine [extracellular space] + Sodium [extracellular space] => L-leucine [cytosol] + Sodium [cytosol] | several | - | 749493.3.2091_27.peg | -
LYSt2r: L-lysine reversible transport via proton symport | H+ [extracellular space] + L-lysine [extracellular space] <=> H+ [cytosol] + L-lysine [cytosol] | several | - | 749493.3.2087_27.peg or 749493.3.2088_25.peg | -
L_LACt2r: L-Lactate Reversible Transport via Proton Symport | H+ [extracellular space] + L-lactate [extracellular space] <=> H+ [cytosol] + L-lactate [cytosol] | several | - | - | -
MALTHXabc: maltohexaose transport via ABC system | ATP [cytosol] + H2O [cytosol] + Maltohexaose [extracellular space] => ADP [cytosol] + H+ [cytosol] + Maltohexaose [cytosol] + phosphate [cytosol] | several | - | HMPREF9496_RS08810 or HMPREF9496_RS08815 or HMPREF9496_RS08805 | -
MALTTRabc: Maltotriose transport via ABC system | ATP [cytosol] + H2O [cytosol] + maltotriose [extracellular space] => ADP [cytosol] + H+ [cytosol] + maltotriose [cytosol] + phosphate [cytosol] | several | 3.6.3 | HMPREF9496_RS08815 and HMPREF9496_RS08810 and unknown gene and HMPREF9496_RS08805 | -
MALTabc: maltose transport via ABC system | ATP [cytosol] + H2O [cytosol] + Maltose [extracellular space] => ADP [cytosol] + H+ [cytosol] + Maltose [cytosol] + phosphate [cytosol] | several | 3.6.3.19 | (HMPREF9496_RS17370 and HMPREF9496_RS17360 and HMPREF9496_RS17365) or HMPREF9496_RS09610 or (HMPREF9496_RS08815 and HMPREF9496_RS08810 and HMPREF9496_RS08805) | -
MALTpts: maltose transport via PEP:Pyr PTS | Maltose [extracellular space] + Phosphoenolpyruvate [cytosol] => Maltose 6-phosphate [cytosol] + Pyruvate [cytosol] | several | - | unknown gene and (HMPREF9496_RS09705 or HMPREF9496_RS10340) and HMPREF9496_RS12985 and (HMPREF9496_RS09705 or HMPREF9496_RS10340) | -
MALt2r: L-malate reversible transport via proton symport | H+ [extracellular space] + L-malate [extracellular space] <=> H+ [cytosol] + L-malate [cytosol] | several | - | - | -
MANabc: mannose transport via ABC transporter | ATP [cytosol] + H2O [cytosol] + D-Mannose [extracellular space] => ADP [cytosol] + H+ [cytosol] + D-Mannose [cytosol] + phosphate [cytosol] | several | - | - | -
MANpts: D-mannose transport via PEP:Pyr PTS | D-Mannose [extracellular space] + Phosphoenolpyruvate [cytosol] => D-Mannose 6-phosphate [cytosol] + Pyruvate [cytosol] | several | - | (HMPREF9496_RS17120 or HMPREF9496_RS13650 or HMPREF9496_RS10365 or HMPREF9496_RS14900) or ((HMPREF9496_RS10375 or HMPREF9496_RS13665 or HMPREF9496_RS17100) and unknown gene and (HMPREF9496_RS13660 or HMPREF9496_RS15795 or HMPREF9496_RS17110 or HMPREF9496_RS10380 or HMPREF9496_RS10375) and HMPREF9496_RS12985 and (HMPREF9496_RS17115 or HMPREF9496_RS13655 or HMPREF9496_RS14895 or HMPREF9496_RS10370)) | -
METALAabc: L-methionyl-L-alanine transport via ABC system | ATP [cytosol] + H2O [cytosol] + L-methionyl-L-alanine [extracellular space] => ADP [cytosol] + H+ [cytosol] + L-methionyl-L-alanine [cytosol] + phosphate [cytosol] | several | - | (HMPREF9496_RS16780 or HMPREF9496_RS09475) or (HMPREF9496_RS09465 or HMPREF9496_RS16790) or HMPREF9496_RS16775 or (HMPREF9496_RS17065 or HMPREF9496_RS16875 or HMPREF9496_RS09450 or HMPREF9496_RS05850 or HMPREF9496_RS10395 or HMPREF9496_RS10785 or HMPREF9496_RS10185 or HMPREF9496_RS16795 or HMPREF9496_RS08005 or HMPREF9496_RS06240) | -
METDabc: D-methionine transport via ABC system | ATP [cytosol] + H2O [cytosol] + D-Methionine [extracellular space] => ADP [cytosol] + H+ [cytosol] + D-Methionine [cytosol] + phosphate [cytosol] | several | - | (HMPREF9496_RS14825 or HMPREF9496_RS07135 or WP_002364463.1 or HMPREF9496_RS15510) and (HMPREF9496_RS07130 or HMPREF9496_RS15515) and unknown gene | -
METSOX1abc: L-methionine S-oxide transport via ABC system | ATP [cytosol] + H2O [cytosol] + L-Methionine Sulfoxide [extracellular space] => ADP [cytosol] + H+ [cytosol] + L-Methionine Sulfoxide [cytosol] + phosphate [cytosol] | several | - | (HMPREF9496_RS07135 or HMPREF9496_RS14825 or HMPREF9496_RS15510 or WP_002364463.1) and (HMPREF9496_RS15515 or HMPREF9496_RS07130) and unknown gene | -
METSOX2abc: L-methionine R-oxide transport via ABC system | ATP [cytosol] + H2O [cytosol] + L-methionine-R-sulfoxide [extracellular space] => ADP [cytosol] + H+ [cytosol] + L-methionine-R-sulfoxide [cytosol] + phosphate [cytosol] | several | - | (HMPREF9496_RS07130 or HMPREF9496_RS15515) and unknown gene and (HMPREF9496_RS14825 or HMPREF9496_RS07135 or HMPREF9496_RS15510 or WP_002364463.1) | -
METabc: L-methionine transport via ABC system | ATP [cytosol] + H2O [cytosol] + L-methionine [extracellular space] => ADP [cytosol] + H+ [cytosol] + L-methionine [cytosol] + phosphate [cytosol] | several | - | 749493.3.2250_25.peg or 749493.3.2252_23.peg or 749493.3.2383_25.peg or 749493.3.2385_23.peg or 749493.3.2392_28.peg or 749493.3.2393_27.peg or 749493.3.2394_26.peg or 749493.3.325_23.peg or 749493.3.746_23.peg or 749493.3.748_25.peg | -
MK8t: Menaquinone Secretion/ Uptake (Menaquinone 8) | Menaquinone 8 [cytosol] <=> Menaquinone 8 [extracellular space] | several | - | - | -
MNLpts: mannitol transport via PEP:Pyr PTS | D-Mannitol [extracellular space] + Phosphoenolpyruvate [cytosol] => D-Mannitol 1-phosphate [cytosol] + Pyruvate [cytosol] | several | - | (HMPREF9496_RS16015 or HMPREF9496_RS16035) and (HMPREF9496_RS16015 or HMPREF9496_RS16035) and HMPREF9496_RS12985 and (HMPREF9496_RS16025 or HMPREF9496_RS16010) and unknown gene | -
MNabc: manganese transport via ABC system | ATP [cytosol] + H2O [cytosol] + Mn2+ [extracellular space] => ADP [cytosol] + H+ [cytosol] + Mn2+ [cytosol] + phosphate [cytosol] | several | 3.6.3.35 | HMPREF9496_RS15485 and HMPREF9496_RS15490 and HMPREF9496_RS15480 and unknown gene | -
MNt2: manganese transport in via proton symport | H+ [extracellular space] + Mn2+ [extracellular space] => H+ [cytosol] + Mn2+ [cytosol] | several | - | HMPREF9496_RS08020 or HMPREF9496_RS13430 | -
MQN7te: Menaquinone 7 secretion | Menaquinone 7 [cytosol] => Menaquinone 7 [extracellular space] | several | - | - | -
MTHFTe: Transport of Thf, Extracellular | 5-Methyltetrahydrofolate [cytosol] => 5-Methyltetrahydrofolate [extracellular space] | several | - | - | -
NACabc: Nicotinic acid transport in via ABC transporter | ATP [cytosol] + H2O [cytosol] + Nicotinate [extracellular space] => ADP [cytosol] + H+ [cytosol] + Nicotinate [cytosol] + phosphate [cytosol] | several | - | 749493.3.1218.peg | -
NAt3_1: Sodium Proton Antiporter (H:Na Is 1:1) | H+ [extracellular space] + Sodium [cytosol] <=> H+ [cytosol] + Sodium [extracellular space] | several | - | (HMPREF9496_RS11815 or HMPREF9496_RS16285) or ((HMPREF9496_RS16285 or HMPREF9496_RS11815) and (WP_002364855.1 or WP_002385359.1)) | -
NH4tb: Transport of Ammonium ion | Ammonium [extracellular space] <=> Ammonium [cytosol] | several | 3.2.1.18 | - | -
NMNP: NMN permease | NMN [extracellular space] => NMN [cytosol] | several | - | 749493.3.1857_8.peg | -
O2t5i: O2 transport in via diffusion | O2 [extracellular space] => O2 [cytosol] | several | - | - | -
PBt: Lead (Pb+2) ABC transporter | ATP [cytosol] + H2O [cytosol] + Lead [cytosol] => ADP [cytosol] + H+ [cytosol] + Lead [extracellular space] + phosphate [cytosol] | several | - | HMPREF9496_RS16275 or HMPREF9496_RS09175 or HMPREF9496_RS06700 or HMPREF9496_RS09295 or HMPREF9496_RS08535 | -
PIabc: phosphate transport via ABC system | ATP [cytosol] + H2O [cytosol] + phosphate [extracellular space] => ADP [cytosol] + H+ [cytosol] + 2 phosphate [cytosol] | several | 3.6.3.27 | (HMPREF9496_RS10930 or HMPREF9496_RS11205) and HMPREF9496_RS10935 and HMPREF9496_RS10940 and (HMPREF9496_RS10950 or HMPREF9496_RS10945) | -
PIt6b: Transport of Orthophosphate | H+ [extracellular space] + phosphate [extracellular space] <=> H+ [cytosol] + phosphate [cytosol] | several | 3.2.1.18 | HMPREF9496_RS07380 | -
PNTOabc: Pantothenate transport via ECF transporter | ATP [cytosol] + H2O [cytosol] + (R)-Pantothenate [extracellular space] => ADP [cytosol] + H+ [cytosol] + phosphate [cytosol] + (R)-Pantothenate [cytosol] | several | - | 749493.3.635.peg | -
PPIt2e: Diphosphate export via proton symport | H+ [cytosol] + Diphosphate [cytosol] => H+ [extracellular space] + Diphosphate [extracellular space] | several | - | HMPREF9496_RS07380 | -
PROabc: L-proline transport via ABC system | ATP [cytosol] + H2O [cytosol] + L-proline [extracellular space] => ADP [cytosol] + H+ [cytosol] + phosphate [cytosol] + L-proline [cytosol] | several | - | HMPREF9496_RS05495 or HMPREF9496_RS05490 | -
PTRCabc: Putrescine-ABC transport | ATP [cytosol] + H2O [cytosol] + Putrescine [extracellular space] => ADP [cytosol] + H+ [cytosol] + phosphate [cytosol] + Putrescine [cytosol] | several | 3.6.3.31 | unknown gene and (HMPREF9496_RS12790 or HMPREF9496_RS06580) and (HMPREF9496_RS12780 or HMPREF9496_RS06575) and unknown gene and (HMPREF9496_RS12785 or HMPREF9496_RS06585) and (HMPREF9496_RS12775 or HMPREF9496_RS06590) and unknown gene | -
PYDAMabc: Pyridoxamine transport via ECF transporter | ATP [cytosol] + H2O [cytosol] + Pyridoxamine [extracellular space] => ADP [cytosol] + H+ [cytosol] + phosphate [cytosol] + Pyridoxamine [cytosol] | several | - | - | -
PYDXNabc: Pyridoxine transport via ECF transporter | ATP [cytosol] + H2O [cytosol] + Pyridoxine [extracellular space] => ADP [cytosol] + H+ [cytosol] + phosphate [cytosol] + Pyridoxine [cytosol] | several | - | - | -
PYDXabc: Pyridoxal transport via ECF transporter | ATP [cytosol] + H2O [cytosol] + Pyridoxal [extracellular space] => ADP [cytosol] + H+ [cytosol] + phosphate [cytosol] + Pyridoxal [cytosol] | several | - | - | -
Q8abc: Ubiquinone-8 uptake via ABC transporter | ATP [cytosol] + H2O [cytosol] + Ubiquinone-8 [extracellular space] => ADP [cytosol] + H+ [cytosol] + phosphate [cytosol] + Ubiquinone-8 [cytosol] | several | - | - | -
R406te: beta-glucuronidase reaction product export R406 | R406 [cytosol] => R406 [extracellular space] | several | - | - | -
R788t2: R788 (Fostamatinib) transport in via proton symport | H+ [extracellular space] + R788 (Fostamatinib) [extracellular space] => H+ [cytosol] + R788 (Fostamatinib) [cytosol] | several | - | - | -
RIBFLVt2: riboflavin transport in via proton symport | H+ [extracellular space] + Riboflavin [extracellular space] => H+ [cytosol] + Riboflavin [cytosol] | several | - | HMPREF9496_RS11975 | -
r1106: Postulated Transport Reaction | Riboflavin [extracellular space] <=> Riboflavin [cytosol] | several | - | 749493.3.1037.peg | -
RIBFLVt3: Riboflavin Transport (ATP Dependent) | ATP [cytosol] + H2O [cytosol] + Riboflavin [extracellular space] => ADP [cytosol] + H+ [cytosol] + phosphate [cytosol] + Riboflavin [cytosol] | several | - | 749493.3.1684.peg | -
SALCpts: salicin transport via PEP:Pyr PTS | Phosphoenolpyruvate [cytosol] + Salicin [extracellular space] => Pyruvate [cytosol] + Salicin 6-phosphate [cytosol] | several | - | unknown gene and (HMPREF9496_RS06820 or HMPREF9496_RS08115 or HMPREF9496_RS11665) and HMPREF9496_RS12985 and (HMPREF9496_RS08115 or HMPREF9496_RS06820 or HMPREF9496_RS11665) and (HMPREF9496_RS08115 or HMPREF9496_RS06820 or HMPREF9496_RS11665) | -
SBTpts: D sorbitol transport via PEPPyr PTS | Phosphoenolpyruvate [cytosol] + D-glucitol [extracellular space] => Pyruvate [cytosol] + D-Sorbitol 6-phosphate [cytosol] | several | - | unknown gene and HMPREF9496_RS07885 and HMPREF9496_RS07890 and HMPREF9496_RS12985 and HMPREF9496_RS07880 | -
SERt2r: L-serine reversible transport via proton symport | H+ [extracellular space] + L-serine [extracellular space] <=> H+ [cytosol] + L-serine [cytosol] | several | - | - | -
SO4t2: sulfate transport in via proton symport | H+ [extracellular space] + sulfate [extracellular space] <=> H+ [cytosol] + sulfate [cytosol] | several | - | HMPREF9496_RS05260 or HMPREF9496_RS09520 or WP_002392085.1 | -
SPMDabc: spermidine transport via ABC system | ATP [cytosol] + H2O [cytosol] + Spermidine [extracellular space] => ADP [cytosol] + H+ [cytosol] + phosphate [cytosol] + Spermidine [cytosol] | several | 3.6.3.31 | unknown gene and (HMPREF9496_RS06590 or HMPREF9496_RS12775) and (HMPREF9496_RS12780 or HMPREF9496_RS06575) and (HMPREF9496_RS12790 or HMPREF9496_RS06580) and unknown genes and (HMPREF9496_RS12785 or HMPREF9496_RS06585) | -
SUCCt2r: succinate transport via proton symport | H+ [extracellular space] + Succinate [extracellular space] <=> H+ [cytosol] + Succinate [cytosol] | several | - | - | -
SUCpts: sucrose transport via PEP:Pyr PTS | Phosphoenolpyruvate [cytosol] + Sucrose [extracellular space] => Pyruvate [cytosol] + Sucrose 6-phosphate [cytosol] | several | 2.7.1.69 | (HMPREF9496_RS07415 or HMPREF9496_RS11695) and HMPREF9496_RS12985 and unknown gene and (HMPREF9496_RS11695 or HMPREF9496_RS07415) | -
THFte: Tetrahydrofolate secretion | 5,6,7,8-Tetrahydrofolate [cytosol] => 5,6,7,8-Tetrahydrofolate [extracellular space] | several | - | - | -
THMabc: thiamine transport via ABC system | ATP [cytosol] + H2O [cytosol] + Thiamin [extracellular space] => ADP [cytosol] + H+ [cytosol] + phosphate [cytosol] + Thiamin [cytosol] | several | - | 749493.3.2686.peg | -
THMt3: Thiamine Transport in via Proton Antiport | H+ [cytosol] + Thiamin [extracellular space] <=> H+ [extracellular space] + Thiamin [cytosol] | several | - | HMPREF9496_RS15155 | -
THRt2r: L-threonine reversible transport via proton symport | H+ [extracellular space] + L-threonine [extracellular space] <=> H+ [cytosol] + L-threonine [cytosol] | several | - | - | -
TMAOt2r: Trimethylamine N-oxide transport via proton symport, reversible | H+ [extracellular space] + Trimethylamine N-oxide [extracellular space] <=> H+ [cytosol] + Trimethylamine N-oxide [cytosol] | several | - | - | -
TMAt2r: Trimethylamine transport via proton symport, reversible | H+ [extracellular space] + trimethylamine [extracellular space] <=> H+ [cytosol] + trimethylamine [cytosol] | several | - | - | -
TREpts: trehalose transport via PEP:Pyr PTS | Phosphoenolpyruvate [cytosol] + Trehalose [extracellular space] => Pyruvate [cytosol] + alpha,alpha-Trehalose 6-phosphate [cytosol] | several | 2.7.1.69 | HMPREF9496_RS17320 and HMPREF9496_RS17320 and HMPREF9496_RS12985 and unknown gene | -
TRPt2r: L-tryptophan reversible transport via proton symport | H+ [extracellular space] + L-tryptophan [extracellular space] <=> H+ [cytosol] + L-tryptophan [cytosol] | several | - | - | -
TYMt2r: Tyramine transport in via proton symport reversible | H+ [extracellular space] + Tyramine [extracellular space] <=> H+ [cytosol] + Tyramine [cytosol] | several | - | - | -
TYRt2r: L-tyrosine reversible transport via proton symport | H+ [extracellular space] + L-tyrosine [extracellular space] <=> H+ [cytosol] + L-tyrosine [cytosol] | several | - | 749493.3.469.peg | -
URAt2: uracil transport in via proton symport | H+ [extracellular space] + uracil [extracellular space] => H+ [cytosol] + uracil [cytosol] | several | - | HMPREF9496_RS15155 or HMPREF9496_RS11130 | -
VALt2r: L-valine reversible transport via proton symport | H+ [extracellular space] + L-valine [extracellular space] <=> H+ [cytosol] + L-valine [cytosol] | several | - | HMPREF9496_RS14045 | -
VALt4: L-Valine Transport in via Sodium Symport | Sodium [extracellular space] + L-valine [extracellular space] => Sodium [cytosol] + L-valine [cytosol] | several | - | 749493.3.2091_27.peg | -
XANt2: xanthine transport in via proton symport | H+ [extracellular space] + Xanthine [extracellular space] => H+ [cytosol] + Xanthine [cytosol] | several | - | 749493.3.21.peg | -
ZNabc: zinc transport via ABC system | ATP [cytosol] + H2O [cytosol] + Zinc [extracellular space] => ADP [cytosol] + H+ [cytosol] + phosphate [cytosol] + Zinc [cytosol] | several | 3.6.3.5 | HMPREF9496_RS10215 and HMPREF9496_RS10205 and HMPREF9496_RS10210 | -
r1144: Major Facilitator (Mfs) Tcdb:2.A.18.6.3 | L-glutamate [extracellular space] + Sodium [extracellular space] => L-glutamate [cytosol] + Sodium [cytosol] | several | - | HMPREF9496_RS16125 | -
r2137: Major Facilitator(MFS) TCDB:2.A.1.14.6 | Chloride [extracellular space] <=> Chloride [cytosol] | several | - | HMPREF9496_RS05245 | -
t7ACZP: 7-Aminoclonazepam transport, reversible, hypothetical reaction | 7-Aminoclonazepam [extracellular space] <=> 7-Aminoclonazepam [cytosol] | several | - | - | -
tANZP: 7-Amino Nitrozepam transport, reversible, hypothetical reaction | 7-Amino Nitrozepam [extracellular space] <=> 7-Amino Nitrozepam [cytosol] | several | - | - | -
tCAP: Chloramphenicol transport, reversible, hypothetical reaction | Chloramphenicol [extracellular space] <=> Chloramphenicol [cytosol] | several | - | - | -
tCZP: Clonazepam transport, reversible, hypothetical reaction | Clonazepam [extracellular space] <=> Clonazepam [cytosol] | several | - | - | -
tNCAP: Nitrosochloramphenicol transport, reversible, hypothetical reaction | Nitrosochloramphenicol [extracellular space] <=> Nitrosochloramphenicol [cytosol] | several | - | - | -
tNZP: Nitrazepam transport, reversible, hypothetical reaction | Nitrazepam, Benzalin, Neozepam [extracellular space] <=> Nitrazepam, Benzalin, Neozepam [cytosol] | several | - | - | -
Cuabc: Copper transport via ABC system | ATP [cytosol] + Cu2+ [extracellular space] + H2O [cytosol] => ADP [cytosol] + Cu2+ [cytosol] + H+ [cytosol] + phosphate [cytosol] | several | 3.6.3.4 | HMPREF9496_RS08535 or HMPREF9496_RS06700 or HMPREF9496_RS09295 or WP_002387884.1 or HMPREF9496_RS09175 or HMPREF9496_RS16275 or WP_002392079.1 | -
Cut1: Copper export via ATPase | ATP [cytosol] + Cu2+ [cytosol] + H2O [cytosol] => ADP [cytosol] + Cu2+ [extracellular space] + H+ [cytosol] + phosphate [cytosol] | several | 3.6.3, 3.6.3.4 | HMPREF9496_RS08535 or HMPREF9496_RS09295 or HMPREF9496_RS06700 or WP_002392079.1 or HMPREF9496_RS16275 or WP_002387884.1 or HMPREF9496_RS09175 | -
Kt1r: potassium transport via uniport reversible (facilitated diffusion) | potassium [extracellular space] <=> potassium [cytosol] | several | - | - | -
Kt3: potassium proton antiporter irreversible | H+ [extracellular space] + potassium [cytosol] => H+ [cytosol] + potassium [extracellular space] | several | - | HMPREF9496_RS16290 or HMPREF9496_RS04055 | -
MG2abc: magnesium transport via ABC system | ATP [cytosol] + H2O [cytosol] + magnesium [extracellular space] => ADP [cytosol] + H+ [cytosol] + magnesium [cytosol] + phosphate [cytosol] | several | 3.6.3.2 | - | -
MGt5: magnesium transport in/out via permease (no H+) | magnesium [cytosol] <=> magnesium [extracellular space] | several | - | HMPREF9496_RS09835 | -
RIBABCte: D-ribose transport out via ABC system | ATP [cytosol] + H2O [cytosol] + D-ribose [cytosol] => ADP [cytosol] + H+ [cytosol] + phosphate [cytosol] + D-ribose [extracellular space] | several | - | HMPREF9496_RS04195 and unknown genes | -
RIBabc: D-ribose transport via ABC system | ATP [cytosol] + H2O [cytosol] + D-ribose [extracellular space] => ADP [cytosol] + H+ [cytosol] + phosphate [cytosol] + D-ribose [cytosol] | several | 3.6.3.17 | (unknown gene and HMPREF9496_RS04195 and unknown genes or HMPREF9496_RS0102935 | -